One subsystem of KBase model GCF_000550785.1, a genome-scale metabolic model of Corynebacterium casei LMG S-19264: 6 reactions and 4 genes.
The model file names no subsystems; reactions are grouped by the subsystem or pathway that their identifiers have in BiGG, VMH, KEGG or MetaCyc, so a group may be only a fragment of its pathway.

- Maltose <-> TRHL in the cytosol. Maltose alpha-D-glucosylmutase (EC 5.4.99.16), encoded by CCASEI_RS03600.
- ATP + Glucose-1-phosphate <-> PPi + ADPglucose in the cytosol. ATP:alpha-D-glucose-1-phosphate adenylyltransferase (EC 2.7.7.27), encoded by glgC.
- H2O + Trehalose 6-phosphate -> Phosphate + TRHL in the cytosol. Trehalose-6-phosphate phosphohydrolase (EC 3.1.3.12), encoded by otsB.
- Maltose + Amylotriose <-> D-Glucose + Maltotetraose in the cytosol. Amylomaltase (maltotriose) (EC 2.4.1.25, 2.4.1.8, 3.2.1.20), encoded by malQ.
- Maltose + Maltotetraose <-> D-Glucose + Maltopentaose in the cytosol. Amylomaltase (maltotetraose) (EC 2.4.1.25, 2.4.1.8, 3.2.1.20), encoded by malQ.
- Maltose + Maltopentaose <-> D-Glucose + Maltohexaose in the cytosol. Amylomaltase (maltopentaose) (EC 2.4.1.25, 2.4.1.8, 3.2.1.20), encoded by malQ.

Subsystem: Starch and sucrose metabolism